One subsystem of Variovorax (asaldivar93/cobra), a genome-scale metabolic model of an organism or community that the file does not name: 121 reactions and 274 genes.
The model file names no subsystems; reactions are grouped by the subsystem or pathway that their identifiers have in BiGG, VMH, KEGG or MetaCyc, so a group may be only a fragment of its pathway.

1. _RXN_9558
   Nicotinamide adenine dinucleotide - reduced [cytosol] + PROTON [cytosol] + a ( 2-trans-11-cis)-octadeca-2,11-dienoyl-[acyl-carrier protein] [cytosol] ⇌ Cis-octadec-11-enoyl-[acyl-carrier protein] (n-C18:1) [periplasm] + Nicotinamide adenine dinucleotide [cytosol]
   Genes: EG11528

2. _RXN_16650
   C6 [cytosol] ⇌ CPD-17927 [periplasm] + Di trans poly cis Undecaprenyl diphosphate [periplasm]
   Genes: EG10748 or EG10605 or G7322 or G7668

3. _1852_RXN
   Ubiquinone [intramembrane] + 2 Hydroxidodioxidosulfidosulfate(1-) [cytosol] → Tetrathionate [cytosol] + Ubiquinol [intramembrane]
   Genes: G-9553 or G-9552

4. _TEICHOICSYN8_RXN
   C6 [cytosol] + 4-O-[{2-D-alanyl-(2R)-glycerophospho}n-((2R)-glycerylphospho)]-N-acetyl-beta-D-mannosaminyl-(1->4)-N-acetyl-alpha-D-glucosaminyl-diphospho-ditrans,octacis-undecaprenol [periplasm] + H2O [periplasm] → (2Z,6Z,10Z,14Z,18Z,22Z,26Z,30Z,34E,38E)-3,7,11,15,19,23,27,31,35,39,43-undecamethyltetratetraconta-2,6,10,14,18,22,26,30,34,38,42-undecaen-1-yl phosphate [cytosol] + Gro-P-Teichoic-peptidoglycan [periplasm] + 2 PROTON [periplasm] + Di trans poly cis Undecaprenyl diphosphate [periplasm]
   Genes: BSU35840 or BSU35650 or BSU35520

5. _DIHYDROOROTATE_DEHYDROGENASE_RXN
   (S)-Dihydroorotate [cytosol] + Ubiquinone [intramembrane] ⇌ Ubiquinol [intramembrane] + Orotate [cytosol]
   Genes: EG10807 or AT5G23300

6. _L_LACTDEHYDROGFMN_RXN
   L-Lactate [cytosol] + Ubiquinone [intramembrane] → Ubiquinol [intramembrane] + Pyruvate [cytosol]
   Genes: EG11963

7. _EX_PYRUVATE
   PYRUVATE [extracellular] ⇌ Pyruvate [cytosol]

8. _RXN_20917
   D-Lactate [cytosol] + Ubiquinone [intramembrane] → Ubiquinol [intramembrane] + Pyruvate [cytosol]

9. _RXN0_6373
   D-Glucose [cytosol] + Ubiquinone [intramembrane] ⇌ Ubiquinol [intramembrane] + D Glucono 1 5 lactone [cytosol]
   Genes: EG10369

10. _RXN_19739
   3'-phosphoadenosine 5'-{3-[(3R)-4-({3-[(2-{[(2E)-4-carboxybut-2-enoyl]sulfanyl}ethyl)amino]-3-oxopropyl}amino)-3-hydroxy-2,2-dimethyl-4-oxobutyl] dihydrogen diphosphate} [cytosol] + PROTON [cytosol] + Sodium [cytosol] → CO2 [cytosol] + Crotonoyl-CoA [cytosol] + Sodium [periplasm]
   Genes: G-637 or G-636 or G-635 or G-634

11. _NADH_DEHYDROG_A_RXN
   Ubiquinone [intramembrane] + Nicotinamide adenine dinucleotide - reduced [cytosol] + 5 PROTON [cytosol] ⇌ Nicotinamide adenine dinucleotide [cytosol] + Ubiquinol [intramembrane] + 4 PROTON [periplasm]
   Genes: AT4G20150 or AT2G31490 or AT2G27730 or AT2G42310 or AT3G57785 or AT5G63510 or AT3G48680 or AT1G47260 or AT5G66510 or AT3G47930 or ATMG00516 or ATMG01120 or ATMG00665 or ATMG00513 or ATMG00060 or ATMG00510 or AT1G49140 or ATMG00070 or AT5G52840 or AT3G08610 or AT2G47690 or AT4G16450 or AT2G02050 or AT3G12260 or AT3G03100 or AT2G33220 or AT5G67590 or AT5G11770 or AT1G79010 or AT4G02580 or AT2G20360 or AT5G08530 or AT5G37510 or SYNPCC7942_1743 or SYNPCC7942_1344 or SYNPCC7942_1182 or SYNPCC7942_1181 or SYNPCC7942_1982 or SYNPCC7942_2234 or SYNPCC7942_0413 or SYNPCC7942_1345 or SYNPCC7942_1346 or SYNPCC7942_1180 or SYNPCC7942_1415 or SYNPCC7942_1343 or SYNPCC7942_1976 or SYNPCC7942_1977 or SYNPCC7942_2092 or SYNPCC7942_2091 or SYNPCC7942_2093 or SYNPCC7942_2094 or HS08459 or HS11253 or HS09641 or HS03332 or HS03864 or HS07258 or HS09799 or HS09048 or G66-32694 or HS08339 or HS00422 or HS00036 or HS00035 or HS00034 or HS00033 or HS00032 or HS00031 or HS00030 or HS00112 or HS05364 or HS03370 or HS16402 or HS05385 or HS06589 or HS04297 or HS09632 or HS00037 or HS05206 or G66-33023 or HS10204 or HS05539 or HS04875 or HS14193 or HS06786 or HS07466 or HS09335 or HS01908 or HS09208 or HS06175 or HS00843 or HS04271 or HS01679 or HS09306 or HS03223 or HS07729 or EG12083 or EG12084 or EG12086 or EG11774 or EG12087 or EG12089 or EG12093 or EG11773 or EG12092 or EG12091 or EG12090 or EG12088 or EG12082

12. _RXN66_550
   Ubiquinone [intramembrane] + ETF-Reduced [cytosol] ⇌ Ubiquinol [intramembrane] + ETF-Oxidized [cytosol] + PROTON [cytosol]
   Genes: HS10326

13. _ATP_cy_syn
   ADP [cytosol] + Phosphate [cytosol] + 4 PROTON [periplasm] → ATP [cytosol] + H2O [cytosol] + 3 PROTON [cytosol]

14. _EX_CH4
   Methane [extracellular] ⇌ Methane [periplasm]

15. _RXN_12219
   Methane [periplasm] + Ubiquinol [intramembrane] + O2 [cytosol] → Ubiquinone [intramembrane] + Methanol [periplasm] + H2O [periplasm]
   Genes: G-2941 or G-2943 or G-2945

16. _RXN_2861
   2 Cytochromes-C-Oxidized [periplasm] + Methanol [periplasm] → 2 a reduced c-type cytochrome [periplasm] + Formaldehyde [cytosol] + 2 PROTON [cytosol]
   Genes: G-2982 or G-2981 or G-2984 or G-2983 or G-2988 or G-2987

17. _NICOTINATE_DEHYDROGENASE_RXN
   Nicotinate [cytosol] + 2 Cytochromes-C-Oxidized [periplasm] + H2O [cytosol] ⇌ 6-Hydroxynicotinate [cytosol] + 2 PROTON [cytosol] + 2 a reduced c-type cytochrome [periplasm]
   Genes: G1G01-4212 or G1G01-4213

18. _CYTOCHROME_C_OXIDASE_RXN
   8 PROTON [cytosol] + O2 [cytosol] + 4 a reduced c-type cytochrome [periplasm] → 4 PROTON [periplasm] + 2 H2O [cytosol] + 4 Cytochromes-C-Oxidized [periplasm]
   Genes: G-80517 or G-80518 or G-80513 or G-80514 or G-80515 or G-80516 or AT4G37830 or AT2G47380 or AT3G15640 or AT1G80230 or ATMG00730 or ATMG00160 or ATMG01360 or Q0045 or Q0250 or Q0275 or YGL187C or YNL052W or YHR051W or YMR256C or YLR395C or YDL067C or YLR038C or YGL191W or BSU14920 or BSU14910 or BSU14900 or BSU14890 or HS00026 or HS00027 or HS00028 or HS05494 or HS11312 or HS06090 or HS03462 or HS05010 or HS09158 or HS03606 or HS05498 or HS05077 or HS11040 or HS08711 or G-12464 or G-12465 or G-12466

19. _SULFITE_DEHYDROGENASE_RXN
   2 Cytochromes-C-Oxidized [periplasm] + Sulfite [cytosol] + H2O [cytosol] → 2 a reduced c-type cytochrome [periplasm] + 2 PROTON [cytosol] + Sulfate [cytosol]
   Genes: G-9518 or G-9517

20. _HAONITRO_RXN
   Hydroxylamine [cytosol] + H2O [cytosol] + 4 Cytochromes-C-Oxidized [periplasm] → 4 a reduced c-type cytochrome [periplasm] + 5 PROTON [cytosol] + Nitrite [cytosol]
   Genes: G-17991 or G-3842 or G-3841 or G-15259 or G-15258 or G-2864

21. _TRANS_RXN0_239
   Nitrate [periplasm] + Nitrite [cytosol] ⇌ Nitrate [cytosol] + Nitrite [periplasm]
   Genes: EG10642 or EG12153

22. _RXN_11236
   Nitrate [cytosol] + Ubiquinol [intramembrane] → Ubiquinone [intramembrane] + Nitrite [cytosol] + H2O [cytosol]
   Genes: G-252 or G-251 or G-10240 Closed in the default model.

23. _11022_RXN
   2 Cytochromes-C-Oxidized [periplasm] + Ubiquinol [intramembrane] → Ubiquinone [intramembrane] + 2 a reduced c-type cytochrome [periplasm] + 4 PROTON [periplasm]
   Genes: GQT-5779 or GQT-5777 or GQT-5778 or GQT-5776 or AT3G02090 or AT1G51980 or AT5G13430 or AT3G27240 or ATMG00220 or G-15262 or G3O-31243 or HS00029 or HS11349 or HS09867 or HS00277 or HS06753 or HS10708 or HS08128 or HS09077 or HS15855 or HS05111

24. _EX_METOH
   Methanol [extracellular] ⇌ Methanol [periplasm]

25. _EX_METOH_1
   Methanol [periplasm] ⇌ Methanol [cytosol]

26. _METHANE_MONOOXYGENASE_RXN
   Methane [periplasm] + Nicotinamide adenine dinucleotide - reduced [cytosol] + O2 [cytosol] + PROTON [cytosol] → Methanol [cytosol] + Nicotinamide adenine dinucleotide [cytosol] + H2O [cytosol]
   Genes: G-2923 or G-2922 or G-2921 or G-2924 or G-2925 or G-2926 or G-2932 or G-2931 or G-2930 or G-2929 or G-2928 or G-2927 Closed in the default model.

27. _EX_O2
   O2 [extracellular] ⇌ O2 [cytosol]

28. _EX_NO3_1
   Nitrate [extracellular] ⇌ Nitrate [periplasm]

29. _EX_NO3
   Nitrate [periplasm] + ATP [cytosol] + H2O [cytosol] → Nitrate [cytosol] + ADP [cytosol] + Phosphate [cytosol] + PROTON [cytosol]

30. _EX_Pi
   PROTON [periplasm] + Phosphate [extracellular] → PROTON [cytosol] + Phosphate [cytosol]

31. _EX_FE_2
   Fe2+ [extracellular] + PROTON [periplasm] → Fe2+ [cytosol] + PROTON [cytosol]

32. _EX_NA_
   Sodium [extracellular] + PROTON [periplasm] → Sodium [cytosol] + PROTON [cytosol]

33. _EX_MG_2
   Magnesium [extracellular] + PROTON [periplasm] → Magnesium [cytosol] + PROTON [cytosol]

34. _EX_CO_2
   Co2+ [extracellular] + PROTON [periplasm] → Co2+ [cytosol] + PROTON [cytosol]

35. _EX_CL_
   Chloride [extracellular] + PROTON [periplasm] → Chloride [cytosol] + PROTON [cytosol]

36. _EX_SO4
   Sulfate [extracellular] + ATP [cytosol] + H2O [cytosol] → Sulfate [cytosol] + ADP [cytosol] + Phosphate [cytosol] + PROTON [cytosol]

37. _DALA
   D-Alanine [periplasm] ⇌ D-Alanine [cytosol]

38. _starch
   cyclodextrin [extracellular] ⇌ cyclodextrin [cytosol]

39. _TRANS_RXN0_226
   PROTON [periplasm] + N-(N-acetyl-4-O-(2-(acetylamino)-2-deoxy-beta-D-glucopyranosyl)-1,6-anhydro-beta-muramoyl)-L-alanyl-D-gamma-glutamyl-(6R)-6-carboxy-L-lysyl-D-alanine [periplasm] ⇌ PROTON [cytosol] + N-(N-acetyl-4-O-(2-(acetylamino)-2-deoxy-beta-D-glucopyranosyl)-1,6-anhydro-beta-muramoyl)-L-alanyl-D-gamma-glutamyl-(6R)-6-carboxy-L-lysyl-D-alanine [cytosol]
   Genes: EG12183

40. _TRANS_RXN_161
   Hpr-pi-phospho-L-histidines [cytosol] + Galactitol [periplasm] → Galactitol 1-phosphate [cytosol] + Hpr-Histidine [cytosol]
   Genes: EG12414 or EG12415 or EG12416

41. _RXN_18028
   Teichoic-P-Gro-Glc [cytosol] + ATP [cytosol] + H2O [cytosol] → Teichoic-P-Gro-Glc [periplasm] + ADP [cytosol] + Phosphate [cytosol] + PROTON [cytosol]
   Genes: BSU35710 or BSU35700

42. _RXN1G_474
   ATP [cytosol] + CPD1G-1354 [cytosol] + H2O [cytosol] → ADP [cytosol] + CPD1G-1354 [periplasm] + Phosphate [cytosol] + PROTON [cytosol]
   Genes: G185E-5445

43. _RXN1G_473
   ATP [cytosol] + CPD1G-1353 [cytosol] + H2O [cytosol] → ADP [cytosol] + CPD1G-1353 [periplasm] + Phosphate [cytosol] + PROTON [cytosol]
   Genes: G185E-5445

44. _RXN1G_472
   ATP [cytosol] + CPD1G-1346 [cytosol] + H2O [cytosol] → ADP [cytosol] + CPD1G-1346 [periplasm] + Phosphate [cytosol] + PROTON [cytosol]
   Genes: G185E-5445

45. _RXN1G_470
   ATP [cytosol] + CPD1G-1345 [cytosol] + H2O [cytosol] → ADP [cytosol] + CPD1G-1345 [periplasm] + Phosphate [cytosol] + PROTON [cytosol]
   Genes: G185E-5445

46. _RXN1G_137
   ATP [cytosol] + CPD1G-1344 [cytosol] + H2O [cytosol] → ADP [cytosol] + CPD1G-1344 [periplasm] + Phosphate [cytosol] + PROTON [cytosol]
   Genes: G185E-5445

47. _RXN_18013
   D-Ala-DltC [cytosol] + 1,2-diacyl-sn-glycero-3-phospho-(1'-sn-glycerol) [cytosol] → 1-Phosphatidyl-2-O-D-Ala-Glycerol [periplasm] + D-alanine-carrier-protein [cytosol]
   Genes: G-44675 or BSU38530 or G-44692 or G-44722

48. _EX_L_ALPHA_ALANINE
   L-ALPHA-ALANINE [extracellular] ⇌ L-Alanine [cytosol]

49. _EX_ARG
   ARG [extracellular] ⇌ L-Arginine [cytosol]

50. _EX_ASN
   ASN [extracellular] ⇌ L-Asparagine [cytosol]

51. _EX_L_ASPARTATE
   L-ASPARTATE [extracellular] ⇌ 1-deoxy-1-(N6-lysino)-D-fructose [cytosol]

52. _EX_CYS
   CYS [extracellular] ⇌ L-Cysteine [cytosol]

53. _EX_GLT
   GLT [extracellular] ⇌ L-Glutamate [cytosol]

54. _EX_GLN
   GLN [extracellular] ⇌ L-Glutamine [cytosol]

55. _EX_HIS
   HIS [extracellular] ⇌ L-Histidine [cytosol]

56. _EX_GLY
   GLY [extracellular] ⇌ Glycine [cytosol]

57. _GLY
   Glycine [cytosol] ⇌ Glycine [periplasm]

58. _EX_ILE
   ILE [extracellular] ⇌ L-Isoleucine [cytosol]

59. _EX_LEU
   LEU [extracellular] ⇌ L-Leucine [cytosol]

60. _EX_LYS
   LYS [extracellular] ⇌ L-Lysine [cytosol]

61. _EX_PHE
   PHE [extracellular] ⇌ L-Phenylalanine [cytosol]

62. _EX_PRO
   PRO [extracellular] ⇌ L-Proline [cytosol]

63. _EX_SER
   SER [extracellular] ⇌ L-Serine [cytosol]

64. _EX_THR
   THR [extracellular] ⇌ L-Threonine [cytosol]

65. _EX_TRP
   TRP [extracellular] ⇌ L-Tryptophan [cytosol]

66. _EX_TYR
   TYR [extracellular] ⇌ L-Tyrosine [cytosol]

67. _EX_VAL
   VAL [extracellular] ⇌ L-Valine [cytosol]

68. _EX_RIBOSE_5P
   RIBOSE-5P [extracellular] ⇌ D-Ribose 5-phosphate [cytosol]

69. _EX_FRUCTOSE_16_DIPHOSPHATE
   FRUCTOSE-16-DIPHOSPHATE [extracellular] ⇌ 1,6-di-O-phosphono-beta-D-fructofuranose [cytosol]

70. _EX_FRUCTOSE_6P
   FRUCTOSE-6P [extracellular] ⇌ Beta-D-Fructose 6-phosphate [cytosol]

71. _EX_GAP
   GAP [extracellular] ⇌ Glyceraldehyde 3-phosphate [cytosol]

72. _EX_CPD_2961
   CPD-2961 [extracellular] ⇌ 6-Phospho-D-gluconate [cytosol]

73. _EX_2_KETO_3_DEOXY_6_P_GLUCONATE
   2-KETO-3-DEOXY-6-P-GLUCONATE [extracellular] ⇌ 2-Dehydro-3-deoxy-D-gluconate 6-phosphate [cytosol]

74. _EX_G3P
   G3P [extracellular] ⇌ 3-Phospho-D-glycerate [cytosol]

75. _EX_PHOSPHO_ENOL_PYRUVATE
   PHOSPHO-ENOL-PYRUVATE [extracellular] ⇌ Phosphoenolpyruvate [cytosol]

76. _EX_ACETYL_COA
   ACETYL-COA [extracellular] ⇌ Acetyl-CoA [cytosol]

77. _EX_SUC
   SUC [extracellular] ⇌ Succinate [cytosol]

78. _R601_RXN
   Fumarate [cytosol] + Menaquinol [intramembrane] ⇌ Menaquinone [intramembrane] + Succinate [cytosol]
   Genes: EG10330 or EG10331 or EG10332 or EG10333 or HP0193 or HP0192 or HP0191

79. _RXNI_3
   L-Malate [cytosol] + Menaquinone [intramembrane] → Menaquinol [intramembrane] + Oxaloacetate [cytosol]
   Genes: HP0086

80. _EX_Menaquinols
   Menaquinols [extracellular] ⇌ Menaquinol [intramembrane]

81. _RXN0_6259
   3 Menaquinone [intramembrane] + Protoporphyrinogen IX [cytosol] → Protoporphyrin [cytosol] + 3 Menaquinol [intramembrane]
   Genes: EG11485

82. _SUCCINATE_DEHYDROGENASE_UBIQUINONE_RXN
   Succinate [cytosol] + Ubiquinone [intramembrane] → Ubiquinol [intramembrane] + Fumarate [cytosol]
   Genes: EG10934 or EG10933 or EG10932 or EG10931 or YDR178W or YKL141W or YKL148C or YLL041C or HS04095 or HS01106 or HS07690 or HS07014 or AT5G66760 or AT5G40650 or AT5G09600 or AT4G32210 or AT2G46505 or AT1G47420 or AT1G08480 or AT5G62575 or AT3G47833 or AT2G46390

83. _EX_FUM
   FUM [extracellular] ⇌ Fumarate [cytosol]

84. _EX_MAL
   MAL [extracellular] ⇌ L-Malate [cytosol]

85. _MALATE_DEHYDROGENASE_ACCEPTOR_RXN
   L-Malate [cytosol] + Ubiquinone [intramembrane] → Ubiquinol [intramembrane] + Oxaloacetate [cytosol]
   Genes: EG12069

86. _EX_CIT
   CIT [extracellular] ⇌ Citrate [cytosol]

87. _EX_GLYCERATE
   GLYCERATE [extracellular] ⇌ (R)-Glycerate [cytosol]

88. _EX_PPI
   PPI [extracellular] ⇌ Diphosphate [cytosol]

89. _EX_THIAMINE_PYROPHOSPHATE
   THIAMINE-PYROPHOSPHATE [extracellular] ⇌ Thiamine diphosphate [cytosol]

90. _EX_RIBOFLAVIN
   RIBOFLAVIN [extracellular] ⇌ Riboflavin [cytosol]

91. _EX_ADENOSYLCOBALAMIN
   ADENOSYLCOBALAMIN [extracellular] ⇌ Adenosylcobalamin [cytosol]

92. _EX_Ubiquinols
   Ubiquinols [extracellular] ⇌ Ubiquinol [intramembrane]

93. _EX_CO_A
   CO-A [extracellular] ⇌ Coenzyme A [cytosol]

94. _EX_FMN
   FMN [extracellular] ⇌ FMN [cytosol]

95. _EX_10_FORMYL_THF
   10-FORMYL-THF [extracellular] ⇌ 10-Formyltetrahydrofolate [cytosol]

96. _EX_FAD
   FAD [extracellular] ⇌ Flavin adenine dinucleotide oxidized [cytosol]

97. _EX_GLUTATHIONE
   GLUTATHIONE [extracellular] ⇌ Reduced glutathione [cytosol]

98. _EX_2_OCTAPRENYLPHENOL
   2-OCTAPRENYLPHENOL [extracellular] ⇌ 2-Octaprenylphenol [cytosol]

99. _EX_METHYLENE_THF
   METHYLENE-THF [extracellular] ⇌ 5,10-Methylenetetrahydrofolate [cytosol]

100. _EX_PYRIDOXAL_PHOSPHATE
   PYRIDOXAL_PHOSPHATE [extracellular] ⇌ Pyridoxal 5'-phosphate [cytosol]

101. _EX_S_ADENOSYLMETHIONINE
   S-ADENOSYLMETHIONINE [extracellular] ⇌ (S)-S-adenosyl-L-methionine [cytosol]

102. _ADOMET_DMK_METHYLTRANSFER_RXN
   2-Demethylmenaquinol 8 [cytosol] + (S)-S-adenosyl-L-methionine [cytosol] → S-Adenosyl-L-homocysteine [cytosol] + PROTON [cytosol] + Menaquinol [intramembrane]
   Genes: EG11473

103. _DHHB_MELTRANSFER_RXN
   2-Octaprenyl-3-methyl-5-hydroxy-6-methoxy-1,4-benzoquinol [cytosol] + (S)-S-adenosyl-L-methionine [cytosol] → S-Adenosyl-L-homocysteine [cytosol] + Ubiquinol [intramembrane] + PROTON [cytosol]

104. _EX_THF
   THF [extracellular] ⇌ 5,6,7,8-Tetrahydrofolate [cytosol]

105. _EX_PROTOHEME
   PROTOHEME [extracellular] ⇌ Protoheme [cytosol]

106. _EX_GDP_MANNOSE
   GDP-MANNOSE [extracellular] ⇌ GDP-D-mannose [cytosol]

107. _EX_Glycogens
   Glycogens [extracellular] ⇌ Glycogen [cytosol]

108. _EX_SUCROSE
   SUCROSE [extracellular] ⇌ Sucrose [cytosol]

109. _EX_HYDROGEN_MOLECULE
   HYDROGEN-MOLECULE [extracellular] ⇌ H2 [cytosol]

110. _EX_ETOH
   ETOH [extracellular] ⇌ Ethanol [cytosol]

111. _EX_PROPIONATE
   PROPIONATE [extracellular] ⇌ CH3-CH2-COO(-) [cytosol]

112. _EX_PROPANE_1_2_DIOL
   PROPANE-1-2-DIOL [extracellular] ⇌ (S)-Propane-1,2-diol [cytosol]

113. _EX_CPD_10353
   CPD-10353 [extracellular] ⇌ R Acetoin [cytosol]

114. _EX_BUTANEDIOL
   BUTANEDIOL [extracellular] ⇌ (2R,3R)-butane-2,3-diol [cytosol]

115. _EX_FORMATE
   FORMATE [extracellular] ⇌ Formate [cytosol]

116. _EX_CARBON_DIOXIDE
   CARBON-DIOXIDE [extracellular] ⇌ CO2 [cytosol]

117. _EX_ACET
   ACET [extracellular] ⇌ Acetate [cytosol]

118. _EX_BUTYRIC_ACID
   BUTYRIC_ACID [extracellular] ⇌ 1-butanoate [cytosol]

119. _EX_CARBON_MONOXIDE
   CARBON-MONOXIDE [extracellular] ⇌ Carbon monoxide [cytosol]

120. _EX_PUTRESCINE
   PUTRESCINE [extracellular] ⇌ Putrescine [cytosol]

121. _EX_Poly_Hydroxybutyrate
   Poly-Hydroxybutyrate [extracellular] ⇌ PHB [cytosol]

Genes: EG11528, EG10748, EG10605, G7322, G7668, G-2941, G-2943, G-2945, G-2982, G-2981, G-2984, G-2983, G-2988, G-2987, G-9518, G-9517, G1G01-4212, G1G01-4213, G-9553, G-9552, HP0086, BSU35840, BSU35650, BSU35520, EG11473, G-2923, G-2922, G-2921, G-2924, G-2925, G-2926, G-2932, G-2931, G-2930, G-2929, G-2928, G-2927, EG12069, EG10807, AT5G23300, EG11963, EG11485, G-17991, G-3842, G-3841, G-15259, G-15258, G-2864, EG10330, EG10331, EG10332, EG10333, HP0193, HP0192, HP0191, EG10369, G-252, G-251, G-10240, G-637, G-636, G-635, G-634, GQT-5779, GQT-5777, GQT-5778, GQT-5776, AT3G02090, AT1G51980, AT5G13430, AT3G27240, ATMG00220, G-15262, G3O-31243, HS00029, HS11349, HS09867, HS00277, HS06753, HS10708, HS08128, HS09077, HS15855, HS05111, EG10934, EG10933, EG10932, EG10931, YDR178W, YKL141W, YKL148C, YLL041C, HS04095, HS01106, HS07690, HS07014, AT5G66760, AT5G40650, AT5G09600, AT4G32210, AT2G46505, AT1G47420, AT1G08480, AT5G62575, AT3G47833, AT2G46390, G-80517, G-80518, G-80513, G-80514, G-80515, G-80516, AT4G37830, AT2G47380, AT3G15640, AT1G80230, ATMG00730, ATMG00160, ATMG01360, Q0045, Q0250, Q0275, YGL187C, YNL052W, YHR051W, YMR256C, YLR395C, YDL067C, YLR038C, YGL191W, BSU14920, BSU14910, BSU14900, BSU14890, HS00026, HS00027, HS00028, HS05494, HS11312, HS06090, HS03462, HS05010, HS09158, HS03606, HS05498, HS05077, HS11040, HS08711, G-12464, G-12465, G-12466, AT4G20150, AT2G31490, AT2G27730, AT2G42310, AT3G57785, AT5G63510, AT3G48680, AT1G47260, AT5G66510, AT3G47930, ATMG00516, ATMG01120, ATMG00665, ATMG00513, ATMG00060, ATMG00510, AT1G49140, ATMG00070, AT5G52840, AT3G08610, AT2G47690, AT4G16450, AT2G02050, AT3G12260, AT3G03100, AT2G33220, AT5G67590, AT5G11770, AT1G79010, AT4G02580, AT2G20360, AT5G08530, AT5G37510, SYNPCC7942_1743, SYNPCC7942_1344, SYNPCC7942_1182, SYNPCC7942_1181, SYNPCC7942_1982, SYNPCC7942_2234, SYNPCC7942_0413, SYNPCC7942_1345, SYNPCC7942_1346, SYNPCC7942_1180, SYNPCC7942_1415, SYNPCC7942_1343, SYNPCC7942_1976, SYNPCC7942_1977, SYNPCC7942_2092, SYNPCC7942_2091, SYNPCC7942_2093, SYNPCC7942_2094, HS08459, HS11253, HS09641, HS03332, HS03864, HS07258, HS09799, HS09048, G66-32694, HS08339, HS00422, HS00036, HS00035, HS00034, HS00033, HS00032, HS00031, HS00030, HS00112, HS05364, HS03370, HS16402, HS05385, HS06589, HS04297, HS09632, HS00037, HS05206, G66-33023, HS10204, HS05539, HS04875, HS14193, HS06786, HS07466, HS09335, HS01908, HS09208, HS06175, HS00843, HS04271, HS01679, HS09306, HS03223, HS07729, EG12083, EG12084, EG12086, EG11774, EG12087, EG12089, EG12093, EG11773, EG12092, EG12091, EG12090, EG12088, EG12082, HS10326, EG12183, EG12414, EG12415, EG12416, EG10642, EG12153, BSU35710, BSU35700, G185E-5445, G-44675, BSU38530, G-44692, G-44722

Subsystem: Transport